One subsystem of AGORA2 Eggerthella lenta DSM 2243, a genome-scale metabolic model of Eggerthella lenta DSM 2243, version 2.01: 3 reactions and 3 genes.

- Guanine + 5-Phospho-alpha-D-ribose 1-diphosphate → GMP + Diphosphate in the cytosol. Guanine Phosphoribosyltransferase (EC 2.4.2.22, 2.4.2.7, 2.4.2.8), encoded by g.1738.peg.424. Rhea 25427; KEGG R01229; MetaNetX MNXR100409.
- Hypoxanthine + 5-Phospho-alpha-D-ribose 1-diphosphate → IMP + Diphosphate in the cytosol. Hypoxanthine Phosphoribosyltransferase (Hypoxanthine) (EC 2.4.2.8), encoded by g.1738.peg.424. Rhea 17976; KEGG R01132; MetaNetX MNXR100752.
- 5-Phospho-alpha-D-ribose 1-diphosphate + uracil → Diphosphate + UMP in the cytosol. uracil phosphoribosyltransferase (EC 2.4.2.9), encoded by (g.1738.peg.1156 or g.1738.peg.2129) and g.1738.peg.2129. KEGG R00966; MetaNetX MNXR105142.

Subsystem: Nucleotide salvage pathway